Aminobenzoate degradation in Gardnerella vaginalis
Subsystem of 2702.527 (emmamglass/bacterialvaginosis_interactions), a genome-scale metabolic model of Gardnerella vaginalis. It holds 4 reactions and 4 genes.
The model file names no subsystems; reactions are grouped by the subsystem or pathway that their identifiers have in BiGG, VMH, KEGG or MetaCyc, so a group may be only a fragment of its pathway.
The model names genes by KEGG entries, such as phr:C6569_00880. These are probably homologs, not this organism's own genes.

1. vanillin:NAD oxidoreductase (rxn03969_c), EC 1.2.1.67
   Vanillin + H2O + NAD ⇌ Vanillate + NADH + 2 H+  (cytosol)
   Genes: phr:C6569_00880 or pstg:E8M01_18255

2. Acylamide aminohydrolase (rxn03869_c), EC 3.5.1.4
   Benzamide + H2O → NH3 + Benzoate  (cytosol)
   Genes: lagg:B0E33_10030

3. nitrosobenzene:NADP+ oxidoreductase (rxn31962_c), EC 1.7.1.-
   Nitrobenzol + NADPH + H+ ⇌ Nitrosobenzene + H2O + NADP  (cytosol)
   Genes: ag:AAK26512

4. hydroxylaminobenzene:NADP+ oxidoreductase (rxn32220_c), EC 1.7.1.-
   NADPH + H+ + Nitrosobenzene ⇌ N-Hydroxyarylamine + NADP  (cytosol)
   Genes: ag:AAK26512